Path2Models BMID000000141188: Nitrogen metabolism
Organism: Campylobacter lari (strain RM2100 / D67 / ATCC BAA-1060)
18 reactions and 18 genes.
The model assigns no subsystems; reactions are grouped by the KEGG pathway of their KEGG reaction, so a group may be only a fragment of its pathway. Arrows are two-way because the pipeline did not curate directions.

reaction | equation | compartment | EC | gene rule | PMID
MNXR32767_i: L-Glutamate:ammonia ligase (ADP-forming) | H(+) + L-glutamine zwitterion + ADP + phosphate ⇌ NH4(+) + ATP + L-glutamate | intracellular | 6.3.1.2 | Cla_1007 or MetaCyc_GH7X_1006_MONOMER | -
MNXR33333_i: L-Glutamate:NADP+ oxidoreductase (deaminating) | H2O + NADP(+) + L-glutamate ⇌ H(+) + NH4(+) + 2-oxoglutarate + NADPH | intracellular | 1.4.1.13, 1.4.1.2, 1.4.1.3, 1.4.1.4 | Cla_1290 or Cla_0583 or MetaCyc_GH7X_1288_MONOMER | -
MNXR32818_i: L-glutamate:NAD+ oxidoreductase (deaminating) | H2O + NAD(+) + L-glutamate ⇌ H(+) + NADH(2-) + NH4(+) + 2-oxoglutarate | intracellular | 1.4.1.2, 1.4.1.3, 1.4.1.4 | Cla_1290 or Cla_0583 | -
MNXR31608_i: L-glutamate:NAD+ oxidoreductase (transaminating) | H(+) + NADH(2-) + 2-oxoglutarate + L-glutamine zwitterion ⇌ NAD(+) + 2 L-glutamate | intracellular | 1.4.1.14 | Cla_0583 or Cla_1290 | -
MNXR31609_i: L-Glutamate:NADP+ oxidoreductase (transaminating) | H(+) + 2-oxoglutarate + L-glutamine zwitterion + NADPH ⇌ NADP(+) + 2 L-glutamate | intracellular | 1.4.1.13 | Cla_0583 or Cla_1290 | -
MNXR6576_i: nitrite:NADP+ oxidoreductase | H(+) + nitrate + NADPH ⇌ nitrite + H2O + NADP(+) | intracellular | 1.7.1.1, 1.7.1.2, 1.7.1.3 | Cla_1015 or Cla_1018 | -
MNXR55794_i: Nitrite reductase (NAD(P)H) | 5 H(+) + nitrite + 3 NADPH ⇌ NH4(+) + 2 H2O + 3 NADP(+) | intracellular | 1.7.1.4 | Cla_1023 or Cla_1024 | -
MNXR16264_i: ammonia:ferricytochrome-c oxidoreductase | 6 H(+) + nitrite + 6 ferrocytochrome c ⇌ NH4(+) + 2 H2O + 6 ferricytochrome c | intracellular | 1.7.2.2 | Cla_1023 or Cla_1024 | -
MNXR59798_i: Reduced flavodoxin:dinitrogen oxidoreductase (ATP-hydrolysing) | H2O + ATP + 6 a reduced flavodoxin + dinitrogen ⇌ 2 NH4(+) + 6 an oxidized flavodoxin + ADP + phosphate | intracellular | 1.19.6.1 | Cla_0409 | -
MNXR56267_i: reduced ferredoxin:dinitrogen oxidoreductase (ATP-hydrolysing) | 8 H(+) + 8 reduced ferredoxin + 16 H2O + 16 ATP + dinitrogen ⇌ 2 NH4(+) + 8 oxidized ferredoxin + 16 ADP + 16 phosphate + H2 | intracellular | 1.18.6.1 | Cla_0409 | -
MNXR7602_i: nitrite:ferredoxin oxidoreductase | nitrite + 2 oxidized ferredoxin + H2O ⇌ 2 reduced ferredoxin + nitrate | intracellular | 1.7.7.2 | Cla_1015 or Cla_1018 | -
MNXR56716_i: Ammonia:ferredoxin oxidoreductase | 7 H(+) + nitrite + 6 reduced ferredoxin ⇌ NH4(+) + 6 oxidized ferredoxin + 2 H2O | intracellular | 1.7.7.1 | Cla_1023 or Cla_1024 | -
MNXR55793_i: NIRBD-RXN.c | 5 H(+) + 3 NADH(2-) + nitrite ⇌ NH4(+) + 2 H2O + 3 NAD(+) | intracellular | 1.6.6.-, 1.7.1.4 | Cla_1023 or Cla_1024 | -
MNXR10236_i: nitrite:NAD+ oxidoreductase | H(+) + NADH(2-) + nitrate ⇌ nitrite + H2O + NAD(+) | intracellular | 1.17.3.2, 1.7.1.1, 1.7.1.2 | Cla_1015 or Cla_1018 | -
MNXR56726_i: nitrite:acceptor oxidoreductase | nitrite + H2O + an oxidized electron acceptor ⇌ nitrate + AH2 | intracellular | 1.7.99.4 | Cla_1015 or Cla_1018 or MetaCyc_GH7X_1014_MONOMER or MetaCyc_GH7X_1017_MONOMER | -
MNXR59104_i: ethylnitronate:oxygen 2-oxidoreductase (nitrite-forming) | H(+) + nitrite + H2O + flavin mononucleotide + acetaldehyde ⇌ FMNH2 + nitroethane + dioxygen | intracellular | 1.13.12.16 | Cla_0619 | -
MNXR6370_i: Carbon-dioxide:ammonia ligase (ADP-forming,carbamate-phosphorylating) | 3 H(+) + carbamoyl phosphate(2-) + 2 ADP + phosphate ⇌ CO(2) + NH4(+) + H2O + 2 ATP | intracellular | 6.3.4.16 | MetaCyc_GH7X_371_MONOMER | -
MNXR2856_i: carbonate hydro-lyase (carbon-dioxide-forming) | H(+) + bicarbonate ⇌ CO(2) + H2O | intracellular | 1.6.5.4, 4.2.1.1 | Cla_1505 or Cla_1514 or MetaCyc_GH7X_1512_MONOMER or MetaCyc_GH7X_1503_MONOMER | -

Genes: Cla_1290, Cla_0583, MetaCyc_GH7X_1288_MONOMER, Cla_1007, MetaCyc_GH7X_1006_MONOMER, Cla_1015, Cla_1018, MetaCyc_GH7X_1014_MONOMER, MetaCyc_GH7X_1017_MONOMER, Cla_0619, Cla_1023, Cla_1024, Cla_1505, Cla_1514, MetaCyc_GH7X_1512_MONOMER, MetaCyc_GH7X_1503_MONOMER, Cla_0409, MetaCyc_GH7X_371_MONOMER